A KEGG organism pathway
Organism: Flavobacterium branchiophilum (Prokaryotes > Bacteria > Bacteroidota > Flavobacterium)
Derived from the reference map by orthology, which does not show that the pathway is active here.
Only part of this genome's gene assignments is listed here.

Reaction sequence 1 (genes listed for only part of it)
1. Sulfate => Adenylyl sulfate. ATP + Sulfate <=> Diphosphate + Adenylyl sulfate (R00529, EC 2.7.7.4). Catalysed by sulfate adenylyltransferase subunit 1: cysN (FBFL15_2621); sulfate adenylyltransferase subunit 2: cysD (FBFL15_2623).
2. Adenylyl sulfate => 3'-Phosphoadenylyl sulfate. Reaction R00509.
3. 3'-Phosphoadenylyl sulfate => Sulfite. Thioredoxin + 3'-Phosphoadenylyl sulfate <=> Thioredoxin disulfide + Sulfite + Adenosine 3',5'-bisphosphate (R02021, EC 1.8.4.8). Catalysed by phosphoadenosine phosphosulfate reductase: cysH (FBFL15_2624).
4. Sulfite => Hydrogen sulfide. Hydrogen sulfide + 6 Oxidized ferredoxin + 3 H2O <=> Sulfite + 6 Reduced ferredoxin + 6 H+ (R00859, EC 1.8.7.1). Catalysed by sulfite reductase (ferredoxin): sir (FBFL15_2620).

The pathway described above: Sulfur cycle - Flavobacterium branchiophilum
KEGG pathway fbr01320
Class: Pathway map

Sulfur is one of the six most common chemical elements CHNOPS that constitute living organisms. This map shows a biogeochemical cycle of sulfur compounds and how different microorganisms are responsible for chemical transformations under different environments including atmospheric, hydrospheric and lithospheric environments. Details of chemical reactions and responsible enzymes are shown in map00920 for Sulfur metabolism. Here chemical transformations are represented by KEGG modules, including sulfur reduction from elemental sulfur to hydrogen sulfide by sulfur-reducing bacteria and archaea, sulfide oxidation from hydrogen sulfide to elemental sulfur by sulfur-oxidizing phototrophs, sulfur oxidataion from thiosulfate to sulfate by sulfur-oxidizing chemotrophs, dissimilatory sulfate reduction by sulfate-reducing bacteria and archaea, and assimilatory sulfate reduction by both prokaryotes and eukaryotes excluding animals.
